Valine, leucine and isoleucine degradation in Faucicola osloensis
Subsystem of 34062.0 (lanl/friendlyNets), a genome-scale metabolic model of Faucicola osloensis. It holds 11 reactions and 19 genes.
The model file names no subsystems; reactions are grouped by the subsystem or pathway that their identifiers have in BiGG, VMH, KEGG or MetaCyc, so a group may be only a fragment of its pathway.

1. (2S,3S)-3-hydroxy-2-methylbutanoyl-CoA:NAD+ oxidoreductase, EC 1.1.1.178, 1.1.1.35
   2-methyl-3-hydroxy-butyryl-CoA + NAD <=> 2-Methylacetoacetyl-CoA + NADH + H+  (cytosol)
   Genes: AXE82_RS04785 [WP_062332020.1] and (AXE82_RS04700 [WP_062331987.1] or fadB [WP_062331905.1] or AXE82_RS09425 [WP_062334038.1] or AXE82_RS04785 [WP_062332020.1])

2. acetyl-CoA:propanoyl-CoA 2-C-acetyltransferase, EC 2.3.1.16, 2.3.1.9
   Acetyl-CoA + Propionyl-CoA <=> CoA + 2-Methylacetoacetyl-CoA  (cytosol)
   Genes: AXE82_RS02005 [WP_062330778.1] or fadA [WP_062331903.1] or AXE82_RS04780 [WP_062332018.1] or AXE82_RS04445 [WP_062331887.1]

3. (S)-3-Hydroxy-3-methylglutaryl-CoA hydro-lyase (trans-3-methylglutaconyl-CoA-forming), EC 4.2.1.18
   HMG-CoA <=> 3-Methylglutaconyl-CoA + H2O  (cytosol)
   Genes: AXE82_RS07685 [WP_062333267.1]

4. L-Isoleucine:2-oxoglutarate aminotransferase, EC 2.6.1.42
   L-Isoleucine + 2-Oxoglutarate <=> 3MOP + L-Glutamate  (cytosol)
   Genes: AXE82_RS00310 [WP_062330154.1]

5. L-Valine:2-oxoglutarate aminotransferase, EC 2.6.1.42, 2.6.1.6
   2-Oxoglutarate + L-Valine <=> L-Glutamate + 3-Methyl-2-oxobutanoate  (cytosol)
   Genes: AXE82_RS00310 [WP_062330154.1]

6. L-Leucine:2-oxoglutarate aminotransferase, EC 2.6.1.42, 2.6.1.6, 2.6.1.67
   2-Oxoglutarate + L-Leucine <=> 4MOP + L-Glutamate  (cytosol)
   Genes: AXE82_RS00310 [WP_062330154.1]

7. (S)-3-Hydroxyisobutyryl-CoA hydro-lyase, EC 4.2.1.17
   Methacrylyl-CoA + H2O <=> (S)-3-Hydroxyisobutyryl-CoA  (cytosol)
   Genes: AXE82_RS07300 [WP_062333099.1] or AXE82_RS04820 [WP_062332037.1] or AXE82_RS00505 [WP_062330219.1] or AXE82_RS07630 [WP_172460500.1] or fadB [WP_062331905.1] or AXE82_RS06435 [WP_062332716.1]

8. (S)-3-Hydroxyisobutyryl-CoA hydrolase, EC 3.1.2.4
   (S)-3-Hydroxyisobutyryl-CoA + H2O => 3-Hydroxyisobutyrate + CoA + H+  (cytosol)
   Genes: AXE82_RS00515 [WP_062330223.1]

9. (2S,3S)-3-Hydroxy-2-methylbutanoyl-CoA hydro-liase, EC 4.2.1.17
   2-methyl-3-hydroxy-butyryl-CoA <=> H2O + Tiglyl-CoA  (cytosol)
   Genes: AXE82_RS04785 [WP_062332020.1] or AXE82_RS07300 [WP_062333099.1] or AXE82_RS04820 [WP_062332037.1] or AXE82_RS00505 [WP_062330219.1] or AXE82_RS07630 [WP_172460500.1] or fadB [WP_062331905.1] or AXE82_RS06435 [WP_062332716.1]

10. 3-Methylbutanoyl-CoA:(acceptor) 2,3-oxidoreductase, EC 1.3.8.4, 1.3.99.10, 1.3.99.3
   Dimethylacryloyl-CoA + FADH2 => Isovaleryl-CoA + FAD + H+  (cytosol)
   Genes: AXE82_RS07670 [WP_062333259.1]

11. 3-Methylcrotonoyl-CoA:carbon-dioxide ligase (ADP-forming), EC 6.4.1.4
   ATP + H2CO3 + Dimethylacryloyl-CoA => ADP + Phosphate + H+ + 3-Methylglutaconyl-CoA  (cytosol)
   Genes: AXE82_RS07680 [WP_062333264.1] or AXE82_RS07690 [WP_062333270.1]

Genes: AXE82_RS00515, AXE82_RS04785, AXE82_RS04700, fadB, AXE82_RS09425, AXE82_RS07685, AXE82_RS00310, AXE82_RS07300, AXE82_RS04820, AXE82_RS00505, AXE82_RS07630, AXE82_RS06435, AXE82_RS07670, AXE82_RS07680, AXE82_RS07690, AXE82_RS02005, fadA, AXE82_RS04780, AXE82_RS04445